One subsystem of Lactobacillus plantarum strain NCU116 (Tjmoutinho/Lactobacillus), a genome-scale metabolic model of Lactiplantibacillus plantarum: 4 reactions and 6 genes.
The model file names no subsystems; reactions are grouped by the subsystem or pathway that their identifiers have in BiGG, VMH, KEGG or MetaCyc, so a group may be only a fragment of its pathway.

1. Palmitoyl-CoA:retinol O-acyltransferase, EC 2.3.1.76
   Palmitoyl-CoA + Retinol ⇌ CoA + Retinol palmitate  (cytosol)
   Genes: 1590_._269_._peg_._488

2. Acyl-CoA:retinol O-acyltransferase, EC 2.3.1.76
   Retinol + Acyl-CoA ⇌ CoA + H+ + Retinyl ester  (cytosol)
   Genes: 1590_._269_._peg_._488

3. Retinol:NAD+ oxidoreductase, EC 1.1.1.1, 1.1.1.105
   NAD + Retinol ⇌ NADH + H+ + Retinal  (cytosol)
   Genes: 1590_._269_._peg_._1144 or 1590_._269_._peg_._1648 or 1590_._269_._peg_._1803 or 1590_._269_._peg_._2883 or 1590_._269_._peg_._830

4. Palmitoyl-CoA:retinol O-acyltransferase, EC 2.3.1.76
   Palmitoyl-CoA + 11-cis-Retinol ⇌ CoA + 11-cis-Retinyl palmitate  (cytosol)
   Genes: 1590_._269_._peg_._488

Genes: 1590_._269_._peg_._488, 1590_._269_._peg_._1144, 1590_._269_._peg_._1648, 1590_._269_._peg_._1803, 1590_._269_._peg_._2883, 1590_._269_._peg_._830

Subsystem: Retinol metabolism